One subsystem of Corynebacterium_ureicelerivorans (opencobra/cobratoolbox), a genome-scale metabolic model of Corynebacterium ureicelerivorans: 137 reactions and 20 genes.

reaction | equation | compartment | EC | gene rule | PMID
1-tetradecanoyl-sn-glycerol 3-phosphate O-acyltransferase (n-C12:0) | Dodecanoyl-ACP (n-C12:0ACP) + 1-acyl-sn-glycerol 3-phosphate(2-) → acyl carrier protein + 1,2-didodecanoyl-sn-glycerol 3-phosphate | cytosol | 2.3.1.51 | g.244935.CDS.1089 or g.244935.CDS.2066 | -
2-methylbutanoyl-CoA[acyl-carrier-protein] transferase | 2-methylbutanoyl-CoA(4-) + acyl carrier protein ⇌ Coenzyme A + 2-methylbutanoyl-ACP,2-methylbutyryl-ACP | cytosol | - | g.244935.CDS.1482 | -
14-methyl-hexa-decanoyl-ACP[acyl-carrier-protein] transferase | Coenzyme A + 14-methyl-hexa-decanoyl-ACP ⇌ acyl carrier protein + fa12coa,Anteiso-C17:0 CoA Anteisoheptadecanoyl-CoA | cytosol | - | g.244935.CDS.1482 | -
12-methyl-tetra-decanoyl-ACP[acyl-carrier-protein] transferase | Coenzyme A + 12-methyl-tetra-decanoyl-ACP ⇌ acyl carrier protein + fa4coa,Anteiso-C15:0 CoA Anteisopentadecanoyl-CoA | cytosol | - | g.244935.CDS.1482 | -
2-methylpropionyl-CoA[acyl-carrier-protein] transferase | acyl carrier protein + isobutyryl-CoA(4-) ⇌ Coenzyme A + 2-methylpropionyl-ACP,isobutyryl-ACP | cytosol | - | g.244935.CDS.1482 | -
14-methyl-pentadecanoyl-ACP[acyl-carrier-protein] transferase | Coenzyme A + 14-methyl-pentadecanoyl-ACP ⇌ acyl carrier protein + fa6coa,Iso-C16:0 CoA Isohexadecanoyl-CoA | cytosol | - | g.244935.CDS.1482 | -
15-methyl-hexa-decanoyl-ACP[acyl-carrier-protein] transferase | Coenzyme A + 15-methyl-hexa-decanoyl-ACP ⇌ acyl carrier protein + fa11coa, Iso-C17:0 CoA Isoheptadecanoyl-CoA | cytosol | - | g.244935.CDS.1482 | -
13-methyl-tetra-decanoyl-ACP[acyl-carrier-protein] transferase | Coenzyme A + 13-methyl-tetra-decanoyl-ACP ⇌ acyl carrier protein + fa3coa,Iso-C15:0 CoA Isopentadecanoyl-CoA | cytosol | - | g.244935.CDS.1482 | -
12-methyl-tridecanoyl-ACP[acyl-carrier-protein] transferase | Coenzyme A + 12-methyl-tridecanoyl-ACP ⇌ acyl carrier protein + fa1coa,Iso-C14:0 CoA Isotetradecanoyl-CoA | cytosol | - | g.244935.CDS.1482 | -
3-methylbutanoyl-CoA[acyl-carrier-protein] transferase | acyl carrier protein + Isovaleryl-CoA ⇌ Coenzyme A + 3-methylbutanoyl-ACP,isovaleryl-ACP | cytosol | - | g.244935.CDS.1482 | -
hexadecanoyl-ACP[acyl-carrier-protein] transferase | Coenzyme A + Palmitoyl-ACP (n-C16:0ACP) ⇌ acyl carrier protein + Palmitoyl-CoA (n-C16:0CoA) | cytosol | - | g.244935.CDS.1482 | -
stearyl-ACP[acyl-carrier-protein] transferase | Coenzyme A + Octadecanoyl-ACP (n-C18:0ACP) ⇌ acyl carrier protein + Stearoyl-CoA (n-C18:0CoA) | cytosol | - | g.244935.CDS.1482 | -
tetradecanoyl-ACP[acyl-carrier-protein] transferase | Coenzyme A + Myristoyl-ACP (n-C14:0ACP) ⇌ acyl carrier protein + Tetradecanoyl-CoA (n-C14:0CoA) | cytosol | - | g.244935.CDS.1482 | -
myristoyl-1-acylglycerol-3-phosphate O-acyltransferase | 1-tetradecanoyl-sn-glycerol 3-phosphate + Tetradecanoyl-CoA (n-C14:0CoA) → Coenzyme A + 1,2-ditetradecanoyl-sn-glycerol 3-phosphate | cytosol | - | g.244935.CDS.1089 or g.244935.CDS.2066 | -
CDP-diacylglycerol synthetase (n-C14:0) | proton + 1,2-ditetradecanoyl-sn-glycerol 3-phosphate + CTP → Diphosphate + CDP-1,2-ditetradecanoylglycerol | cytosol | 2.7.7.41 | g.244935.CDS.1394 | -
Phosphatidylglycerol synthase (n-C14:0) | CDP-1,2-ditetradecanoylglycerol + Glycerol 3-phosphate → proton + CMP + Phosphatidylglycerophosphate (ditetradecanoyl, n-C14:0) | cytosol | - | g.244935.CDS.1149 or g.244935.CDS.1684 | -
Phosphatidylserine syntase (n-C14:0) | L-serine + CDP-1,2-ditetradecanoylglycerol → proton + CMP + phosphatidylserine (ditetradecanoyl, n-C14:0) | cytosol | - | - | -
Phosphatidylserine decarboxylase (n-C14:0) | proton + phosphatidylserine (ditetradecanoyl, n-C14:0) → carbon dioxide + phosphatidylethanolamine (ditetradecanoyl, n-C14:0) | cytosol | - | - | -
stearoyl-1-acylglycerol-3-phosphate O-acyltransferase | Stearoyl-CoA (n-C18:0CoA) + 1-octadecanoyl-sn-glycerol 3-phosphate → Coenzyme A + 1,2-dioctadecanoyl-sn-glycerol 3-phosphate | cytosol | - | g.244935.CDS.1089 or g.244935.CDS.2066 | -
CDP-diacylglycerol synthetase (n-C18:0) | proton + 1,2-dioctadecanoyl-sn-glycerol 3-phosphate + CTP → Diphosphate + CDP-1,2-dioctadecanoylglycerol | cytosol | 2.7.7.41 | g.244935.CDS.1394 | -
Phosphatidylglycerol synthase (n-C18:0) | CDP-1,2-dioctadecanoylglycerol + Glycerol 3-phosphate → proton + CMP + Phosphatidylglycerophosphate (dioctadecanoyl, n-C18:0) | cytosol | 2.7.8.5 | g.244935.CDS.1149 or g.244935.CDS.1684 | -
phosphatidylglycerol phosphate phosphatase (n-C18:0) | Water + Phosphatidylglycerophosphate (dioctadecanoyl, n-C18:0) → hydrogenphosphate + Phosphatidylglycerol (dioctadecanoyl, n-C18:0) | cytosol | 3.1.3.27 | unknown gene | -
stearoyl-cardiolipin synthase | 2 Phosphatidylglycerol (dioctadecanoyl, n-C18:0) ⇌ Glycerol + cardiolipin (tetraoctadecanoyl, n-C18:0) | cytosol | - | g.244935.CDS.1246 | -
myristoyl-cardiolipin synthase | 2 Phosphatidylglycerol (ditetradecanoyl, n-C14:0) ⇌ Glycerol + cardiolipin (tetratetradecanoyl, n-C14:0) | cytosol | - | g.244935.CDS.1246 | -
palmitoyl-cardiolipin synthase | 2 Phosphatidylglycerol (dihexadecanoyl, n-C16:0) ⇌ Glycerol + cardiolipin (tetrahexadecanoyl, n-C16:0) | cytosol | - | g.244935.CDS.1246 | -
anteisopentadecanoyl-cardiolipin synthase | 2 Phosphatidylglycerol (12-methyl-tetradecanoyl, anteiso-C15) ⇌ Glycerol + cardiolipin (12-methyl-tetradecanoyl, anteiso-C15) | cytosol | - | g.244935.CDS.1246 | -
anteisoheptadecanoyl-cardiolipin synthase | 2 Phosphatidylglycerol (14-methyl-hexadecanoyl, anteiso-C17) ⇌ Glycerol + cardiolipin (14-methyl-hexadecanoyl, anteiso-C17) | cytosol | - | g.244935.CDS.1246 | -
isotetradecanoyl-cardiolipin synthase | 2 Phosphatidylglycerol (12-methyltridecanoyl, iso-C14) ⇌ Glycerol + cardiolipin (12-methyl-tridecanoyl, iso-C14) | cytosol | - | g.244935.CDS.1246 | -
isopentadecanoyl-cardiolipin synthase | 2 Phosphatidylglycerol (13-methyltetradecanoyl, iso-C15) ⇌ Glycerol + cardiolipin (13-methyl-tetradecanoyl, iso-C15) | cytosol | - | g.244935.CDS.1246 | -
isohexadecanoyl-cardiolipin synthase | 2 Phosphatidylglycerol (14-methylpentadecanoyl, iso-C16) ⇌ Glycerol + cardiolipin (14-methyl-pentadecanoyl, iso-C16) | cytosol | - | g.244935.CDS.1246 | -
isoheptadecanoyl-cardiolipin synthase | 2 Phosphatidylglycerol (15-methyl-hexadecanoyl, iso-C17) ⇌ Glycerol + cardiolipin (15-methyl-hexadecanoyl, iso-C17) | cytosol | - | g.244935.CDS.1246 | -
Glycerol dehydrogenase | Nicotinamide adenine dinucleotide + Glycerol → proton + Nicotinamide adenine dinucleotide - reduced + glycerone | cytosol | 1.1.1.6 | g.244935.CDS.974 or g.244935.CDS.974 | -
dihydroxyacetone kinase | ATP + glycerone → proton + ADP + Dihydroxyacetone phosphate | cytosol | 2.7.1.29 | g.244935.CDS.1082 | -
alkaline phosphatase | Water + Dihydroxyacetone phosphate → hydrogenphosphate + glycerone | cytosol | 3.1.3, 3.1.3.1, 3.1.3.2 | g.244935.CDS.749 or g.244935.CDS.1719 | -
glycerol-3-phosphate dehydrogenase (NAD) | Nicotinamide adenine dinucleotide + Glycerol 3-phosphate ⇌ proton + Nicotinamide adenine dinucleotide - reduced + Dihydroxyacetone phosphate | cytosol | 1.1.1.8, 1.1.1.94 | g.244935.CDS.1033 or g.244935.CDS.1033 | -
glycerol-3-phosphate dehydrogenase (NADP) | Nicotinamide adenine dinucleotide phosphate + Glycerol 3-phosphate ⇌ proton + Nicotinamide adenine dinucleotide phosphate - reduced + Dihydroxyacetone phosphate | cytosol | 1.1.1.94 | g.244935.CDS.1033 or g.244935.CDS.1033 | -
glycerol kinase | ATP + Glycerol → proton + ADP + Glycerol 3-phosphate | cytosol | 2.7.1.30 | g.244935.CDS.2172 or g.244935.CDS.2208 | -
glycerol-3-phosphate acyltransferase (C14:0) | Myristoyl-ACP (n-C14:0ACP) + Glycerol 3-phosphate → acyl carrier protein + 1-tetradecanoyl-sn-glycerol 3-phosphate | cytosol | 2.3.1.15 | - | -
1-tetradecanoyl-sn-glycerol 3-phosphate O-acyltransferase (n-C14:0) | Myristoyl-ACP (n-C14:0ACP) + 1-tetradecanoyl-sn-glycerol 3-phosphate → acyl carrier protein + 1,2-ditetradecanoyl-sn-glycerol 3-phosphate | cytosol | 2.3.1.51 | g.244935.CDS.2066 or g.244935.CDS.1089 | -
Lysophospholipase L1 (2-acylglycerophosphotidate, n-C14:0) | Water + 1-tetradecanoyl-sn-glycerol 3-phosphate → proton + tetradecanoate (n-C14:0) + Glycerol 3-phosphate | cytosol | - | g.244935.CDS.1571 | -
glycerol-3-phosphate acyltransferase (C18:0) | Octadecanoyl-ACP (n-C18:0ACP) + Glycerol 3-phosphate → acyl carrier protein + 1-octadecanoyl-sn-glycerol 3-phosphate | cytosol | 2.3.1.15 | - | -
1-octadecanoyl-sn-glycerol 3-phosphate O-acyltransferase (n-C18:0) | Octadecanoyl-ACP (n-C18:0ACP) + 1-octadecanoyl-sn-glycerol 3-phosphate → acyl carrier protein + 1,2-dioctadecanoyl-sn-glycerol 3-phosphate | cytosol | 2.3.1.51 | g.244935.CDS.1089 or g.244935.CDS.2066 | -
Lysophospholipase L1 (2-acylglycerophosphotidate, n-C18:0) | Water + 1-octadecanoyl-sn-glycerol 3-phosphate → proton + octadecanoate (n-C18:0) + Glycerol 3-phosphate | cytosol | - | g.244935.CDS.1571 | -
anteisoheptadecanoyl-glycerol-3-phosphate O-acyltransferase | fa12coa,Anteiso-C17:0 CoA Anteisoheptadecanoyl-CoA + Glycerol 3-phosphate → Coenzyme A + 1-anteisoheptadecanoyl-sn-glycerol 3-phosphate (14-methyl-hexadecanoyl, anteiso-C17) | cytosol | - | unknown gene | -
anteisoheptadecanoyl-1-acylglycerol-3-phosphate O-acyltransferase | 1-anteisoheptadecanoyl-sn-glycerol 3-phosphate (14-methyl-hexadecanoyl, anteiso-C17) + fa12coa,Anteiso-C17:0 CoA Anteisoheptadecanoyl-CoA → Coenzyme A + 1,2-dianteisoheptadecanoyl-sn-glycerol 3-phosphate (14-methyl-hexadecanoyl, anteiso-C17) | cytosol | - | g.244935.CDS.2066 or g.244935.CDS.1089 | -
anteisoheptadecanoyl-phosphatidate cytidylyltransferase | proton + 1,2-dianteisoheptadecanoyl-sn-glycerol 3-phosphate (14-methyl-hexadecanoyl, anteiso-C17) + CTP → Diphosphate + CDP-1,2-dianteisoheptadecanoylglycerol (14-methyl-hexadecanoyl, anteiso-C17) | cytosol | - | g.244935.CDS.1394 | -
anteisoheptadecanoyl-CDPdiacylglycerolsn-glycerol-3-phosphate 3-phosphatidyltransferase | CDP-1,2-dianteisoheptadecanoylglycerol (14-methyl-hexadecanoyl, anteiso-C17) + Glycerol 3-phosphate → proton + CMP + Phosphatidylglycerophosphate (14-methyl-hexadecanoyl, anteiso-C17) | cytosol | - | g.244935.CDS.1149 or g.244935.CDS.1684 | -
anteisoheptadecanoyl-Phosphatidylglycerophosphate phosphohydrolase | Water + Phosphatidylglycerophosphate (14-methyl-hexadecanoyl, anteiso-C17) → hydrogenphosphate + Phosphatidylglycerol (14-methyl-hexadecanoyl, anteiso-C17) | cytosol | - | unknown gene | -
anteisoheptadecanoyl-CDPdiacylglycerol-serine O-phosphatidyltransferase | L-serine + CDP-1,2-dianteisoheptadecanoylglycerol (14-methyl-hexadecanoyl, anteiso-C17) → proton + CMP + Phosphatidylserine (14-methyl-hexadecanoyl, anteiso-C17) | cytosol | - | unknown gene | -
anteisoheptadecanoyl-phosphatidylserine decarboxylase | proton + Phosphatidylserine (14-methyl-hexadecanoyl, anteiso-C17) → carbon dioxide + Phosphatidylethanolamine (14-methyl-hexadecanoyl, anteiso-C17) | cytosol | - | unknown gene | -
isoheptadecanoyl-glycerol-3-phosphate O-acyltransferase | fa11coa, Iso-C17:0 CoA Isoheptadecanoyl-CoA + Glycerol 3-phosphate → Coenzyme A + 1-isoheptadecanoyl-sn-glycerol 3-phosphate (15-methyl-hexadecanoyl, iso-C17) | cytosol | - | unknown gene | -
isoheptadecanoyl-1-acylglycerol-3-phosphate O-acyltransferase | fa11coa, Iso-C17:0 CoA Isoheptadecanoyl-CoA + 1-isoheptadecanoyl-sn-glycerol 3-phosphate (15-methyl-hexadecanoyl, iso-C17) → Coenzyme A + 1,2-diisoheptadecanoyl-sn-glycerol 3-phosphate (15-methyl-hexadecanoyl, iso-C17) | cytosol | - | g.244935.CDS.1089 or g.244935.CDS.2066 | -
isoheptadecanoyl-phosphatidate cytidylyltransferase | proton + 1,2-diisoheptadecanoyl-sn-glycerol 3-phosphate (15-methyl-hexadecanoyl, iso-C17) + CTP → Diphosphate + CDP-1,2-diisoheptadecanoylglycerol (15-methyl-hexadecanoyl, iso-C17) | cytosol | - | g.244935.CDS.1394 | -
isoheptadecanoyl-CDPdiacylglycerolsn-glycerol-3-phosphate 3-phosphatidyltransferase | CDP-1,2-diisoheptadecanoylglycerol (15-methyl-hexadecanoyl, iso-C17) + Glycerol 3-phosphate → proton + CMP + Phosphatidylglycerophosphate (15-methyl-hexadecanoyl, iso-C17) | cytosol | - | g.244935.CDS.1149 or g.244935.CDS.1684 | -
isoheptadecanoyl-Phosphatidylglycerophosphate phosphohydrolase | Water + Phosphatidylglycerophosphate (15-methyl-hexadecanoyl, iso-C17) → hydrogenphosphate + Phosphatidylglycerol (15-methyl-hexadecanoyl, iso-C17) | cytosol | - | unknown gene | -
isoheptadecanoyl-CDPdiacylglycerol-serine O-phosphatidyltransferase | L-serine + CDP-1,2-diisoheptadecanoylglycerol (15-methyl-hexadecanoyl, iso-C17) → proton + CMP + Phosphatidylserine (15-methyl-hexadecanoyl, iso-C17) | cytosol | - | unknown gene | -
isoheptadecanoyl-phosphatidylserine decarboxylase | proton + Phosphatidylserine (15-methyl-hexadecanoyl, iso-C17) → carbon dioxide + Phosphatidylethanolamine (15-methyl-hexadecanoyl, iso-C17) | cytosol | - | unknown gene | -
Phosphatidylglycerol synthase (n-C12:0) | CDP-1,2-didodecanoylglycerol + Glycerol 3-phosphate → proton + CMP + Phosphatidylglycerophosphate (didodecanoyl, n-C12:0) | cytosol | 2.7.8.5 | g.244935.CDS.1149 or g.244935.CDS.1684 | -
Phosphatidylglycerol synthase (n-C14:1) | CDP-1,2-ditetradec-7-enoylglycerol + Glycerol 3-phosphate → proton + CMP + Phosphatidylglycerophosphate (ditetradec-7-enoyl, n-C14:1) | cytosol | - | g.244935.CDS.1684 or g.244935.CDS.1149 | -
Phosphatidylglycerol synthase (n-C16:0) | CDP-1,2-dihexadecanoylglycerol + Glycerol 3-phosphate → proton + CMP + Phosphatidylglycerophosphate (dihexadecanoyl, n-C16:0) | cytosol | 2.7.8.5 | g.244935.CDS.1149 or g.244935.CDS.1684 | -
Phosphatidylglycerol synthase (n-C16:1) | CDP-1,2-dihexadec-9-enoylglycerol + Glycerol 3-phosphate → proton + CMP + Phosphatidylglycerophosphate (dihexadec-9-enoyl, n-C16:1) | cytosol | 2.7.8.5 | g.244935.CDS.1149 or g.244935.CDS.1684 | -
Phosphatidylglycerol synthase (n-C18:1) | CDP-1,2-dioctadec-11-enoylglycerol + Glycerol 3-phosphate → proton + CMP + Phosphatidylglycerophosphate (dioctadec-11-enoyl, n-C18:1) | cytosol | 2.7.8.5 | g.244935.CDS.1684 or g.244935.CDS.1149 | -
anteisopentadecanoyl-CDPdiacylglycerolsn-glycerol-3-phosphate 3-phosphatidyltransferase | CDP-1,2-dianteisopentadecanoylglycerol (12-methyl-tetradecanoyl, anteiso-C15) + Glycerol 3-phosphate → proton + CMP + Phosphatidylglycerophosphate (12-methyl-tetradecanoyl, anteiso-C15) | cytosol | - | g.244935.CDS.1149 or g.244935.CDS.1684 | -
isotetradecanoyl-CDPdiacylglycerolsn-glycerol-3-phosphate 3-phosphatidyltransferase | CDP-1,2-diisotetradecanoylglycerol (12-methyl-tridecanoyl, iso-C14) + Glycerol 3-phosphate → proton + CMP + Phosphatidylglycerophosphate (12-methyltridecanoyl, iso-C14) | cytosol | - | g.244935.CDS.1684 or g.244935.CDS.1149 | -
isopentadecanoyl-CDPdiacylglycerolsn-glycerol-3-phosphate 3-phosphatidyltransferase | CDP-1,2-diisopentadecanoylglycerol (13-methyl-tetradecanoyl, iso-C15) + Glycerol 3-phosphate → proton + CMP + Phosphatidylglycerophosphate (13-methyltetradecanoyl, iso-C15) | cytosol | - | g.244935.CDS.1684 or g.244935.CDS.1149 | -
isohexadecanoyl-CDPdiacylglycerolsn-glycerol-3-phosphate 3-phosphatidyltransferase | CDP-1,2-diisohexadecanoylglycerol (14-methyl-pentadecanoyl, iso-C16) + Glycerol 3-phosphate → proton + CMP + Phosphatidylglycerophosphate (14-methylpentadecanoyl, iso-C16) | cytosol | - | g.244935.CDS.1149 or g.244935.CDS.1684 | -
Phosphatidylserine syntase (n-C18:0) | L-serine + CDP-1,2-dioctadecanoylglycerol → proton + CMP + phosphatidylserine (dioctadecanoyl, n-C18:0) | cytosol | 2.7.8.8 | unknown gene | -
Phosphatidylserine decarboxylase (n-C18:0) | proton + phosphatidylserine (dioctadecanoyl, n-C18:0) → carbon dioxide + phosphatidylethanolamine (dioctadecanoyl, n-C18:0) | cytosol | 4.1.1.65 | unknown gene | -
palmitoyl-1-acylglycerol-3-phosphate O-acyltransferase | Palmitoyl-CoA (n-C16:0CoA) + 1-hexadecanoyl-sn-glycerol 3-phosphate → Coenzyme A + 1,2-dihexadecanoyl-sn-glycerol 3-phosphate | cytosol | - | g.244935.CDS.2066 or g.244935.CDS.1089 | -
CDP-diacylglycerol synthetase (n-C16:0) | proton + 1,2-dihexadecanoyl-sn-glycerol 3-phosphate + CTP → Diphosphate + CDP-1,2-dihexadecanoylglycerol | cytosol | 2.7.7.41 | g.244935.CDS.1394 | -
Phosphatidylserine syntase (n-C16:0) | L-serine + CDP-1,2-dihexadecanoylglycerol → proton + CMP + phosphatidylserine (dihexadecanoyl, n-C16:0) | cytosol | 2.7.8.8 | - | -
Phosphatidylserine decarboxylase (n-C16:0) | proton + phosphatidylserine (dihexadecanoyl, n-C16:0) → carbon dioxide + phosphatidylethanolamine (dihexadecanoyl, n-C16:0) | cytosol | 4.1.1.65 | - | -
isotetradecanoyl-1-acylglycerol-3-phosphate O-acyltransferase | fa1coa,Iso-C14:0 CoA Isotetradecanoyl-CoA + 1-isotetradecanoyl-sn-glycerol 3-phosphate (12-methyl-tridecanoyl, iso-C14) → proton + Coenzyme A + 1,2-diisotetradecanoyl-sn-glycerol 3-phosphate (12-methyl-tridecanoyl, iso-C14) | cytosol | - | g.244935.CDS.2066 or g.244935.CDS.1089 | -
isotetradecanoyl-phosphatidate cytidylyltransferase | proton + 1,2-diisotetradecanoyl-sn-glycerol 3-phosphate (12-methyl-tridecanoyl, iso-C14) + CTP → Diphosphate + CDP-1,2-diisotetradecanoylglycerol (12-methyl-tridecanoyl, iso-C14) | cytosol | - | g.244935.CDS.1394 | -
isopentadecanoyl-1-acylglycerol-3-phosphate O-acyltransferase | fa3coa,Iso-C15:0 CoA Isopentadecanoyl-CoA + 1-isopentadecanoyl-sn-glycerol 3-phosphate (13-methyl-tetradecanoyl, iso-C15) → proton + Coenzyme A + 1,2-diisopentadecanoyl-sn-glycerol 3-phosphate (13-methyl-tetradecanoyl, iso-C15) | cytosol | - | g.244935.CDS.1089 or g.244935.CDS.2066 | -
isopentadecanoyl-phosphatidate cytidylyltransferase | proton + 1,2-diisopentadecanoyl-sn-glycerol 3-phosphate (13-methyl-tetradecanoyl, iso-C15) + CTP → Diphosphate + CDP-1,2-diisopentadecanoylglycerol (13-methyl-tetradecanoyl, iso-C15) | cytosol | - | g.244935.CDS.1394 | -
isohexadecanoyl-1-acylglycerol-3-phosphate O-acyltransferase | fa6coa,Iso-C16:0 CoA Isohexadecanoyl-CoA + 1-isohexadecanoyl-sn-glycerol 3-phosphate (14-methyl-pentadecanoyl, iso-C16) → proton + Coenzyme A + 1,2-diisohexadecanoyl-sn-glycerol 3-phosphate (14-methyl-pentadecanoyl, iso-C16) | cytosol | - | g.244935.CDS.2066 or g.244935.CDS.1089 | -
isohexadecanoyl-phosphatidate cytidylyltransferase | proton + 1,2-diisohexadecanoyl-sn-glycerol 3-phosphate (14-methyl-pentadecanoyl, iso-C16) + CTP → Diphosphate + CDP-1,2-diisohexadecanoylglycerol (14-methyl-pentadecanoyl, iso-C16) | cytosol | - | g.244935.CDS.1394 | -
anteisopentadecanoyl-1-acylglycerol-3-phosphate O-acyltransferase | 1-anteisopentadecanoyl-sn-glycerol 3-phosphate (12-methyl-tetradecanoyl, anteiso-C15) + fa4coa,Anteiso-C15:0 CoA Anteisopentadecanoyl-CoA → proton + Coenzyme A + 1,2-dianteisopentadecanoyl-sn-glycerol 3-phosphate (12-methyl-tetradecanoyl, anteiso-C15) | cytosol | - | g.244935.CDS.1089 or g.244935.CDS.2066 | -
anteisopentadecanoyl-phosphatidate cytidylyltransferase | proton + 1,2-dianteisopentadecanoyl-sn-glycerol 3-phosphate (12-methyl-tetradecanoyl, anteiso-C15) + CTP → Diphosphate + CDP-1,2-dianteisopentadecanoylglycerol (12-methyl-tetradecanoyl, anteiso-C15) | cytosol | - | g.244935.CDS.1394 | -
CDP-diacylglycerol synthetase (n-C12:0) | proton + 1,2-didodecanoyl-sn-glycerol 3-phosphate + CTP → Diphosphate + CDP-1,2-didodecanoylglycerol | cytosol | 2.7.7.41 | g.244935.CDS.1394 | -
Phosphatidylserine syntase (n-C12:0) | L-serine + CDP-1,2-didodecanoylglycerol → proton + CMP + phosphatidylserine (didodecanoyl, n-C12:0) | cytosol | 2.7.8.8 | - | -
Phosphatidylserine decarboxylase (n-C12:0) | proton + phosphatidylserine (didodecanoyl, n-C12:0) → carbon dioxide + phosphatidylethanolamine (didodecanoyl, n-C12:0) | cytosol | 4.1.1.65 | - | -
1-tetradec-7-enoyl-sn-glycerol 3-phosphate O-acyltransferase (n-C14:1) | cis-tetradec-7-enoyl-[acyl-carrier protein] (n-C14:1) + 1-tetradec-7-enoyl-sn-glycerol 3-phosphate → acyl carrier protein + 1,2-ditetradec-7-enoyl-sn-glycerol 3-phosphate | cytosol | 2.3.1.51 | g.244935.CDS.1089 or g.244935.CDS.2066 | -
CDP-diacylglycerol synthetase (n-C14:1) | proton + 1,2-ditetradec-7-enoyl-sn-glycerol 3-phosphate + CTP → Diphosphate + CDP-1,2-ditetradec-7-enoylglycerol | cytosol | 2.7.7.41 | g.244935.CDS.1394 | -
1-hexadecanoyl-sn-glycerol 3-phosphate O-acyltransferase (n-C16:0) | Palmitoyl-ACP (n-C16:0ACP) + 1-hexadecanoyl-sn-glycerol 3-phosphate → acyl carrier protein + 1,2-dihexadecanoyl-sn-glycerol 3-phosphate | cytosol | 2.3.1.51 | g.244935.CDS.1089 or g.244935.CDS.2066 | -
1-hexadec-7-enoyl-sn-glycerol 3-phosphate O-acyltransferase (n-C16:1) | cis-hexadec-9-enoyl-[acyl-carrier protein] (n-C16:1) + 1-hexadec-9-enoyl-sn-glycerol 3-phosphate → acyl carrier protein + 1,2-dihexadec-9-enoyl-sn-glycerol 3-phosphate | cytosol | 2.3.1.51 | g.244935.CDS.2066 or g.244935.CDS.1089 | -
CDP-diacylglycerol synthetase (n-C16:1) | proton + 1,2-dihexadec-9-enoyl-sn-glycerol 3-phosphate + CTP → Diphosphate + CDP-1,2-dihexadec-9-enoylglycerol | cytosol | 2.7.7.41 | g.244935.CDS.1394 | -
1-octadec-7-enoyl-sn-glycerol 3-phosphate O-acyltransferase (n-C18:1) | 1-octadec-11-enoyl-sn-glycerol 3-phosphate + cis-octadec-11-enoyl-[acyl-carrier protein] (n-C18:1) → acyl carrier protein + 1,2-dioctadec-11-enoyl-sn-glycerol 3-phosphate | cytosol | 2.3.1.51 | g.244935.CDS.1089 or g.244935.CDS.2066 | -
CDP-diacylglycerol synthetase (n-C18:1) | proton + 1,2-dioctadec-11-enoyl-sn-glycerol 3-phosphate + CTP → Diphosphate + CDP-1,2-dioctadec-11-enoylglycerol | cytosol | 2.7.7.41 | g.244935.CDS.1394 | -
Phosphatidylserine syntase (n-C18:1) | L-serine + CDP-1,2-dioctadec-11-enoylglycerol → proton + CMP + phosphatidylserine (dioctadec-11-enoyl, n-C18:1) | cytosol | 2.7.8.8 | - | -
Phosphatidylserine decarboxylase (n-C18:1) | proton + phosphatidylserine (dioctadec-11-enoyl, n-C18:1) → carbon dioxide + phosphatidylethanolamine (dioctadec-11-enoyl, n-C18:1) | cytosol | 4.1.1.65 | - | -
6-carboxyhexanoate-CoA ligase | ATP + Coenzyme A + Pimelate → AMP + Diphosphate + Pimeloyl-CoA | cytosol | 6.2.1.14 | g.244935.CDS.1242 | -
Glycerophosphodiester phosphodiesterase (Glycerophosphocholine) | Water + sn-Glycero-3-phosphocholine → proton + Choline + Glycerol 3-phosphate | cytosol | 3.1.4.2, 3.1.4.46 | g.244935.CDS.4 or g.244935.CDS.2109 or g.244935.CDS.2019 | -
Lysophospholipase L1 (2-acylglycerophosphotidate, n-C12:0) | Water + 1-acyl-sn-glycerol 3-phosphate(2-) → proton + laurate + Glycerol 3-phosphate | cytosol | - | g.244935.CDS.1571 | -
Lysophospholipase L1 (2-acylglycerophosphotidate, n-C14:1) | Water + 1-tetradec-7-enoyl-sn-glycerol 3-phosphate → proton + Glycerol 3-phosphate + tetradecenoate (n-C14:1) | cytosol | - | g.244935.CDS.1571 | -
Lysophospholipase L1 (2-acylglycerophosphotidate, n-C16:0) | Water + 1-hexadecanoyl-sn-glycerol 3-phosphate → proton + Hexadecanoate (n-C16:0) + Glycerol 3-phosphate | cytosol | - | g.244935.CDS.1571 | -
Lysophospholipase L1 (2-acylglycerophosphotidate, n-C16:1) | Water + 1-hexadec-9-enoyl-sn-glycerol 3-phosphate → proton + Hexadecenoate (n-C16:1) + Glycerol 3-phosphate | cytosol | - | g.244935.CDS.1571 | -
Lysophospholipase L1 (2-acylglycerophosphotidate, n-C18:1) | Water + 1-octadec-11-enoyl-sn-glycerol 3-phosphate → proton + octadecenoate (n-C18:1) + Glycerol 3-phosphate | cytosol | - | g.244935.CDS.1571 | -
Lysophospholipase L1 (2-acylglycerophosphoethanolamine, n-C12:0) | Water + 1-Acyl-sn-glycero-3-phosphoethanolamine (n-C12:0) → proton + laurate + sn-Glycero-3-phosphoethanolamine | cytosol | - | g.244935.CDS.1571 | -
Glycerophosphodiester phosphodiesterase (Glycerophosphoethanolamine) | Water + sn-Glycero-3-phosphoethanolamine → proton + Ethanolamine + Glycerol 3-phosphate | cytosol | 3.1.4.2, 3.1.4.46 | g.244935.CDS.4 or g.244935.CDS.2019 or g.244935.CDS.2109 | -
Lysophospholipase L1 (2-acylglycerophosphoethanolamine, n-C14:0) | Water + 1-Acyl-sn-glycero-3-phosphoethanolamine (n-C14:0) → proton + tetradecanoate (n-C14:0) + sn-Glycero-3-phosphoethanolamine | cytosol | - | g.244935.CDS.1571 | -
Lysophospholipase L1 (2-acylglycerophosphoethanolamine, n-C14:1) | Water + 1-Acyl-sn-glycero-3-phosphoethanolamine (n-C14:1) → proton + sn-Glycero-3-phosphoethanolamine + tetradecenoate (n-C14:1) | cytosol | - | g.244935.CDS.1571 | -
Lysophospholipase L1 (2-acylglycerophosphoethanolamine, n-C16:0) | Water + 1-Acyl-sn-glycero-3-phosphoethanolamine (n-C16:0) → proton + Hexadecanoate (n-C16:0) + sn-Glycero-3-phosphoethanolamine | cytosol | - | g.244935.CDS.1571 | -
Lysophospholipase L1 (2-acylglycerophosphoethanolamine, n-C16:1) | Water + 1-Acyl-sn-glycero-3-phosphoethanolamine (n-C16:1) → proton + Hexadecenoate (n-C16:1) + sn-Glycero-3-phosphoethanolamine | cytosol | - | g.244935.CDS.1571 | -
Lysophospholipase L1 (2-acylglycerophosphoethanolamine, n-C18:0) | Water + 1-Acyl-sn-glycero-3-phosphoethanolamine (n-C18:0) → proton + octadecanoate (n-C18:0) + sn-Glycero-3-phosphoethanolamine | cytosol | - | g.244935.CDS.1571 | -
Lysophospholipase L1 (2-acylglycerophosphoethanolamine, n-C18:1) | Water + 1-Acyl-sn-glycero-3-phosphoethanolamine (n-C18:1) → proton + octadecenoate (n-C18:1) + sn-Glycero-3-phosphoethanolamine | cytosol | - | g.244935.CDS.1571 | -
Lysophospholipase L1 (2-acylglycerophosphoglycerol, n-C12:0) | Water + 1-Acyl-sn-glycero-3-phosphoglycerol (n-C12:0) → proton + laurate + Glycerophosphoglycerol | cytosol | - | g.244935.CDS.1571 | -
Glycerophosphodiester phosphodiesterase (Glycerophosphoglycerol) | Water + Glycerophosphoglycerol → proton + Glycerol + Glycerol 3-phosphate | cytosol | 3.1.4.46 | g.244935.CDS.2019 or g.244935.CDS.2109 or g.244935.CDS.4 | -
Lysophospholipase L1 (2-acylglycerophosphoglycerol, n-C14:0) | Water + 1-Acyl-sn-glycero-3-phosphoglycerol (n-C14:0) → proton + tetradecanoate (n-C14:0) + Glycerophosphoglycerol | cytosol | - | g.244935.CDS.1571 | -
Lysophospholipase L1 (2-acylglycerophosphoglycerol, n-C14:1) | Water + 1-Acyl-sn-glycero-3-phosphoglycerol (n-C14:1) → proton + Glycerophosphoglycerol + tetradecenoate (n-C14:1) | cytosol | - | g.244935.CDS.1571 | -
Lysophospholipase L1 (2-acylglycerophosphoglycerol, n-C16:0) | Water + 1-Acyl-sn-glycero-3-phosphoglycerol (n-C16:0) → proton + Hexadecanoate (n-C16:0) + Glycerophosphoglycerol | cytosol | - | g.244935.CDS.1571 | -
Lysophospholipase L1 (2-acylglycerophosphoglycerol, n-C16:1) | Water + 1-Acyl-sn-glycero-3-phosphoglycerol (n-C16:1) → proton + Hexadecenoate (n-C16:1) + Glycerophosphoglycerol | cytosol | - | g.244935.CDS.1571 | -
Lysophospholipase L1 (2-acylglycerophosphoglycerol, n-C18:0) | Water + 1-Acyl-sn-glycero-3-phosphoglycerol (n-C18:0) → proton + octadecanoate (n-C18:0) + Glycerophosphoglycerol | cytosol | - | g.244935.CDS.1571 | -
Lysophospholipase L1 (2-acylglycerophosphoglycerol, n-C18:1) | Water + 1-Acyl-sn-glycero-3-phosphoglycerol (n-C18:1) → proton + octadecenoate (n-C18:1) + Glycerophosphoglycerol | cytosol | - | g.244935.CDS.1571 | -
Lysophospholipase L2 (2-acylglycerophosphotidate, n-C12:0) | Water + 2-dodecanoyl-sn-glycerol 3-phosphate → 2 proton + laurate + Glycerol 3-phosphate | cytosol | 3.1.1.5 | g.244935.CDS.1571 | -
Lysophospholipase L2 (2-acylglycerophosphotidate, n-C14:0) | Water + 2-tetradecanoyl-sn-glycerol 3-phosphate → 2 proton + tetradecanoate (n-C14:0) + Glycerol 3-phosphate | cytosol | 3.1.1.5 | g.244935.CDS.1571 | -
Lysophospholipase L2 (2-acylglycerophosphotidate, n-C14:1) | Water + 2-tetradec-7-enoyl-sn-glycerol 3-phosphate → 2 proton + Glycerol 3-phosphate + tetradecenoate (n-C14:1) | cytosol | 3.1.1.5 | g.244935.CDS.1571 | -
Lysophospholipase L2 (2-acylglycerophosphotidate, n-C16:0) | Water + 2-hexadecanoyl-sn-glycerol 3-phosphate → 2 proton + Hexadecanoate (n-C16:0) + Glycerol 3-phosphate | cytosol | 3.1.1.5 | g.244935.CDS.1571 | -
Lysophospholipase L2 (2-acylglycerophosphotidate, n-C16:1) | Water + 2-hexadec-9-enoyl-sn-glycerol 3-phosphate → 2 proton + Hexadecenoate (n-C16:1) + Glycerol 3-phosphate | cytosol | - | g.244935.CDS.1571 | -
Lysophospholipase L2 (2-acylglycerophosphotidate, n-C18:0) | Water + 2-octadecanoyl-sn-glycerol 3-phosphate → 2 proton + octadecanoate (n-C18:0) + Glycerol 3-phosphate | cytosol | 3.1.1.5 | g.244935.CDS.1571 | -
Lysophospholipase L2 (2-acylglycerophosphotidate, n-C18:1) | Water + 2-octadec-11-enoyl-sn-glycerol 3-phosphate → 2 proton + octadecenoate (n-C18:1) + Glycerol 3-phosphate | cytosol | - | g.244935.CDS.1571 | -
Lysophospholipase L2 (2-acylglycerophosphoethanolamine, n-C12:0) | Water + 2-Acyl-sn-glycero-3-phosphoethanolamine (n-C12:0) → proton + laurate + sn-Glycero-3-phosphoethanolamine | cytosol | - | g.244935.CDS.1571 | -
Lysophospholipase L2 (2-acylglycerophosphoethanolamine, n-C14:0) | Water + 2-Acyl-sn-glycero-3-phosphoethanolamine (n-C14:0) → proton + tetradecanoate (n-C14:0) + sn-Glycero-3-phosphoethanolamine | cytosol | - | g.244935.CDS.1571 | -
Lysophospholipase L2 (2-acylglycerophosphoethanolamine, n-C14:1) | Water + 2-Acyl-sn-glycero-3-phosphoethanolamine (n-C14:1) → proton + sn-Glycero-3-phosphoethanolamine + tetradecenoate (n-C14:1) | cytosol | - | g.244935.CDS.1571 | -
Lysophospholipase L2 (2-acylglycerophosphoethanolamine, n-C16:0) | Water + 2-Acyl-sn-glycero-3-phosphoethanolamine (n-C16:0) → proton + Hexadecanoate (n-C16:0) + sn-Glycero-3-phosphoethanolamine | cytosol | 3.1.1.5 | g.244935.CDS.1571 | -
Lysophospholipase L2 (2-acylglycerophosphoethanolamine, n-C16:1) | Water + 2-Acyl-sn-glycero-3-phosphoethanolamine (n-C16:1) → proton + Hexadecenoate (n-C16:1) + sn-Glycero-3-phosphoethanolamine | cytosol | - | g.244935.CDS.1571 | -
Lysophospholipase L2 (2-acylglycerophosphoethanolamine, n-C18:0) | Water + 2-Acyl-sn-glycero-3-phosphoethanolamine (n-C18:0) → proton + octadecanoate (n-C18:0) + sn-Glycero-3-phosphoethanolamine | cytosol | 3.1.1.5 | g.244935.CDS.1571 | -
Lysophospholipase L2 (2-acylglycerophosphoethanolamine, n-C18:1) | Water + 2-Acyl-sn-glycero-3-phosphoethanolamine (n-C18:1) → proton + octadecenoate (n-C18:1) + sn-Glycero-3-phosphoethanolamine | cytosol | - | g.244935.CDS.1571 | -
Lysophospholipase L2 (2-acylglycerophosphoglycerol, n-C12:0) | Water + 2-Acyl-sn-glycero-3-phosphoglycerol (n-C12:0) → proton + laurate + Glycerophosphoglycerol | cytosol | - | g.244935.CDS.1571 | -
Lysophospholipase L2 (2-acylglycerophosphoglycerol, n-C14:0) | Water + 2-Acyl-sn-glycero-3-phosphoglycerol (n-C14:0) → proton + tetradecanoate (n-C14:0) + Glycerophosphoglycerol | cytosol | - | g.244935.CDS.1571 | -
Lysophospholipase L2 (2-acylglycerophosphoglycerol, n-C14:1) | Water + 2-Acyl-sn-glycero-3-phosphoglycerol (n-C14:1) → proton + Glycerophosphoglycerol + tetradecenoate (n-C14:1) | cytosol | - | g.244935.CDS.1571 | -
Lysophospholipase L2 (2-acylglycerophosphoglycerol, n-C16:0) | Water + 2-Acyl-sn-glycero-3-phosphoglycerol (n-C16:0) → proton + Hexadecanoate (n-C16:0) + Glycerophosphoglycerol | cytosol | - | g.244935.CDS.1571 | -
Lysophospholipase L2 (2-acylglycerophosphoglycerol, n-C16:1) | Water + 2-Acyl-sn-glycero-3-phosphoglycerol (n-C16:1) → proton + Hexadecenoate (n-C16:1) + Glycerophosphoglycerol | cytosol | - | g.244935.CDS.1571 | -
Lysophospholipase L2 (2-acylglycerophosphoglycerol, n-C18:0) | Water + 2-Acyl-sn-glycero-3-phosphoglycerol (n-C18:0) → proton + octadecanoate (n-C18:0) + Glycerophosphoglycerol | cytosol | - | g.244935.CDS.1571 | -
Lysophospholipase L2 (2-acylglycerophosphoglycerol, n-C18:1) | Water + 2-Acyl-sn-glycero-3-phosphoglycerol (n-C18:1) → proton + octadecenoate (n-C18:1) + Glycerophosphoglycerol | cytosol | - | g.244935.CDS.1571 | -
phosphoethanolamine cytidyltransferase | proton + CTP + O-phosphonatoethanaminium(1-) → Diphosphate + CDP-ethanolamine(1-) | cytosol | 2.7.7.14 | g.244935.CDS.1519 | -

Genes: g.244935.CDS.1482, g.244935.CDS.1089, g.244935.CDS.2066, g.244935.CDS.749, g.244935.CDS.1719, g.244935.CDS.1242, g.244935.CDS.1246, g.244935.CDS.1394, g.244935.CDS.1082, g.244935.CDS.1033, g.244935.CDS.974, g.244935.CDS.2172, g.244935.CDS.2208, g.244935.CDS.4, g.244935.CDS.2109, g.244935.CDS.2019, g.244935.CDS.1571, g.244935.CDS.1519, g.244935.CDS.1149, g.244935.CDS.1684

Subsystem: Glycerophospholipid metabolism